Primary bile acid biosynthesis in Microcystis aeruginosa PCC 9807
Subsystem of Microcystis_aeruginosa_PCC_9807_net_KBase_model (jackmeersman/ComputationalBiologyResearch), a genome-scale metabolic model of Microcystis aeruginosa PCC 9807. It holds 4 reactions and 2 genes.
The model file names no subsystems; reactions are grouped by the subsystem or pathway that their identifiers have in BiGG, VMH, KEGG or MetaCyc, so a group may be only a fragment of its pathway.

1. chenodeoxycholoyltaurine amidohydrolase, EC 3.5.1.24, 3.5.1.74
   H2O + Taurochenodeoxycholate ⇌ Taurine + Chenodiol  (cytosol_0)
   Genes: kb|g.24954.CDS.2890 or kb|g.24954.CDS.2641

2. Taurocholate amidohydrolase, EC 3.5.1.24
   H2O + Taurocholate ⇌ Taurine + Cholate  (cytosol_0)
   Genes: kb|g.24954.CDS.2641 or kb|g.24954.CDS.2890

3. Glycocholate amidohydrolase, EC 3.5.1.24
   H2O + Glycocholate ⇌ Glycine + Cholate  (cytosol_0)
   Genes: kb|g.24954.CDS.2641 or kb|g.24954.CDS.2890

4. Glycochenodeoxycholate amidohydrolase, EC 3.5.1.24
   H2O + Glycochenodeoxycholate ⇌ Glycine + Chenodiol  (cytosol_0)
   Genes: kb|g.24954.CDS.2890 or kb|g.24954.CDS.2641

Genes: kb|g.24954.CDS.2890, kb|g.24954.CDS.2641